# Mismatch repair - Streptomyces noursei NK660
KEGG pathway salu03430
Organism: Streptomyces noursei NK660 (Prokaryotes > Bacteria > Actinomycetota > Streptomyces)
Genes are placed on KEGG's reference pathway by orthology. The organism may not use every step.
Class: Genetic Information Processing > Replication and repair

DNA mismatch repair (MMR) is a highly conserved biological pathway that plays a key role in maintaining genomic stability. MMR corrects DNA mismatches generated during DNA replication, thereby preventing mutations from becoming permanent in dividing cells. MMR also suppresses homologous recombination and was recently shown to play a role in DNA damage signaling. Defects in MMR are associated with genome-wide instability, predisposition to certain types of cancer including HNPCC, resistance to certain chemotherapeutic agents, and abnormalities in meiosis and sterility in mammalian systems. The Escherichia coli MMR pathway has been extensively studied and is well characterized. In E. coli, the mismatch-activated MutS-MutL-ATP complex licenses MutH to incise the nearest unmethylated GATC sequence. UvrD and an exonuclease generate a gap. This gap is filled by pol III and DNA ligase. The GATC sites are then methylated by Dam. Several human MMR proteins have been identified based on their homology to E. coli MMR proteins. These include human homologs of MutS and MutL. Although E. coli MutS and MutL proteins are homodimers, human MutS and MutL homologs are heterodimers. The role of hemimethylated dGATC sites as a signal for strand discrimination is not conserved from E. coli to human. Human MMR is presumed to be nick-directed in vivo, and is thought to discriminate daughter and template strands using a strand-specific nick.

Genes:
  DC74_4958: ATP-dependent DNA helicase [K03657; EC 5.6.2.4]
  DC74_5332: ATP-dependent DNA helicase [K03657; EC 5.6.2.4]
  DC74_5337: ATP-dependent DNA helicase [K03657; EC 5.6.2.4]
  DC74_5151: hypothetical protein [K03657; EC 5.6.2.4]
  DC74_5222: exodeoxyribonuclease VII large subunit [K03601; EC 3.1.11.6]
  DC74_5221: exodeoxyribonuclease VII small subunit [K03602; EC 3.1.11.6]
  DC74_4237: single-stranded DNA-binding protein [K03111]
  DC74_3194: single-strand DNA-binding protein [K03111]
  DC74_2543: DNA polymerase III subunit alpha [K02337; EC 2.7.7.7]
  DC74_1753: DNA polymerase III subunit alpha [K02337; EC 2.7.7.7]
  DC74_4208: DNA polymerase III subunit beta [K02338; EC 2.7.7.7]
  DC74_4461: DNA polymerase III subunits gamma and tau [K02343; EC 2.7.7.7]
  DC74_3093: hypothetical protein [K02340; EC 2.7.7.7]
  DC74_4519: DNA polymerase III subunit delta' [K02341; EC 2.7.7.7]
  DC74_6112: DNA polymerase III subunit epsilon [K02342; EC 2.7.7.7]
  DC74_1992: DNA polymerase III subunit epsilon [K02342; EC 2.7.7.7]
  DC74_2334: DNA polymerase III subunit epsilon [K02342; EC 2.7.7.7]
  DC74_5619: NAD-dependent DNA ligase LigA [K01972; EC 6.5.1.2]
